A KEGG organism pathway
Organism: Mycobacterium avium subsp. paratuberculosis MAP4 (Prokaryotes > Bacteria > Actinomycetota > Mycobacterium)
Projected from a reference pathway through KEGG orthologs, so not all of it need apply to this organism.
Only part of this genome's gene assignments is listed here.

[Reactions]
* Acylglycerone phosphate => O-Alkylglycerone phosphate. Acylglycerone phosphate + Long-chain alcohol <=> O-Alkylglycerone phosphate + Long-chain acid anion (R04311, EC 2.5.1.26). Catalysed by alkyldihydroxyacetonephosphate synthase: MAP4_1821.

Name of this pathway: Ether lipid metabolism - Mycobacterium avium subsp. paratuberculosis MAP4
KEGG pathway mao00565
Class: Metabolism > Lipid metabolism
